Aflatoxin biosynthesis in Corynebacterium pseudotuberculosis CIP 52.97
Subsystem of Path2Models BMID000000142413, a genome-scale metabolic model of Corynebacterium pseudotuberculosis CIP 52.97. It holds 1 reaction and 2 genes.
The model assigns no subsystems; reactions are grouped by the KEGG pathway of their KEGG reaction, so a group may be only a fragment of its pathway. Arrows are two-way because the pipeline did not curate directions.

reaction | equation | compartment | EC | gene rule | PMID
MNXR358_i: Acetyl-CoA:carbon-dioxide ligase (ADP-forming) | H(+) + malonyl-CoA(5-) + ADP + phosphate <=> acetyl-CoA(4-) + ATP + bicarbonate | intracellular | 6.4.1.2 | CpCIP5297_0618 or CpCIP5297_0489 | -